Riboflavin metabolism in Anabaena sp. 90
Subsystem of Anabaena_sp__90_net_KBase_model (jackmeersman/ComputationalBiologyResearch), a genome-scale metabolic model of Anabaena sp. 90. It holds 9 reactions and 6 genes.
The model file names no subsystems; reactions are grouped by the subsystem or pathway that their identifiers have in BiGG, VMH, KEGG or MetaCyc, so a group may be only a fragment of its pathway.

1. D ribulose 5 phosphate formate lyase L 3 4 dihydroxybutan 2 one 4 phosphate forming (rxn05040_c0), EC 4.1.99.12
   D-Ribulose5-phosphate -> Formate + H+ + 3-4-dihydroxy-2-butanone4-phosphate  (cytosol_0)
   Genes: (kb|g.26751.CDS.2155) and (kb|g.26751.CDS.2155)

2. 5 amino 6 D ribitylaminouracil butanedionetransferase (rxn03080_c0), EC 2.5.1.78
   4--1-D-Ribitylamino-5-aminouracil + 3-4-dihydroxy-2-butanone4-phosphate <-> 2 H2O + Phosphate + H+ + 6-7-Dimethyl-8--1-D-ribityllumazine  (cytosol_0)
   Genes: kb|g.26751.CDS.1470

3. 6 7 Dimethyl 8 1 D ribityllumazine 6 7 dimethyl 8 1 D ribityllumazine 2 3 butanediyltransferase (rxn00048_c0), EC 2.5.1.9
   H+ + 2 6-7-Dimethyl-8--1-D-ribityllumazine -> Riboflavin + 4--1-D-Ribitylamino-5-aminouracil  (cytosol_0)
   Genes: kb|g.26751.CDS.4598

4. ATP:riboflavin 5'-phosphotransferase (rxn00392_c0), EC 2.7.1.26
   ATP + Riboflavin <-> ADP + FMN + H+  (cytosol_0)
   Genes: (kb|g.26751.CDS.5342) and (kb|g.26751.CDS.5342)

5. ATP:FMN adenylyltransferase (rxn00122_c0), EC 2.7.7.2
   ATP + FMN -> PPi + FAD  (cytosol_0)
   Genes: (kb|g.26751.CDS.5342) and (kb|g.26751.CDS.5342)

6. GTP 7 8 8 9 dihydrolase diphosphate forming (rxn00300_c0), EC 3.5.4.25
   3 H2O + GTP -> PPi + Formate + 3 H+ + 2,5-Diamino-6-(5'-phosphoribosylamino)-4-pyrimidineone  (cytosol_0)
   Genes: kb|g.26751.CDS.2155

7. 2 5 Diamino 6 hydroxy 4 5 phosphoribosylamino pyrimidine 2 aminohydrolase (rxn02475_c0), EC 3.5.4.26
   H2O + H+ + 2,5-Diamino-6-(5'-phosphoribosylamino)-4-pyrimidineone -> NH3 + 5-Amino-6--5-phosphoribosylaminouracil  (cytosol_0)
   Genes: (kb|g.26751.CDS.3313 or kb|g.26751.CDS.4241) and (kb|g.26751.CDS.3313)

8. 5-amino-6-(5-phosphoribitylamino)uracil:NADP+ 1'-oxidoreductase (rxn02474_c0), EC 1.1.1.193
   NADP + 5-Amino-6--5-phosphoribitylaminouracil <-> NADPH + H+ + 5-Amino-6--5-phosphoribosylaminouracil  (cytosol_0)
   Genes: ((kb|g.26751.CDS.3313 or kb|g.26751.CDS.4241)) or ((kb|g.26751.CDS.3313 or kb|g.26751.CDS.4241))

9. pyrimidine phosphatase (rxn05039_c0), EC 3.1.3.-, 3.1.3.104
   H2O + 5-Amino-6--5-phosphoribitylaminouracil -> 4--1-D-Ribitylamino-5-aminouracil + Phosphate  (cytosol_0)
   Genes: unknown gene

Genes: kb|g.26751.CDS.2155, kb|g.26751.CDS.5342, kb|g.26751.CDS.1470, kb|g.26751.CDS.4598, kb|g.26751.CDS.3313, kb|g.26751.CDS.4241